Pathway: Sulfur relay system - Endosymbiont of Acanthamoeba sp. UWC8
KEGG pathway eaa04122
Organism: Endosymbiont of Acanthamoeba sp. UWC8 (Prokaryotes > Bacteria > Alphaproteobacteria > unclassified Holosporaceae)
Genes are placed on KEGG's reference pathway by orthology. The organism may not use every step.
Class: Genetic Information Processing > Folding, sorting and degradation

Genes:
I862_06295: cysteine desulfurase [K04487; EC 2.8.1.7]
I862_06300: cysteine desulfurase 2 [K04487; EC 2.8.1.7]
mnmA (I862_06595): tRNA-specific 2-thiouridylase MnmA [K00566; EC 2.8.1.13]
